# Arginine biosynthesis - Granulibacter bethesdensis CGDNIH4
KEGG pathway gbs00220
Organism: Granulibacter bethesdensis CGDNIH4 (Prokaryotes > Bacteria > Alphaproteobacteria > Granulibacter)
The steps and any description are KEGG's general ones. This genome's genes are matched to them by orthology.
Class: Metabolism > Amino acid metabolism

## Ornithine-ammonia cycle (module M00978, complete in this genome)
Step 1: Ammonia => L-Glutamine. ATP + L-Glutamate + Ammonia <=> ADP + Orthophosphate + L-Glutamine (R00253, EC 6.3.1.2). Catalysed by glutamine synthetase: GbCGDNIH4_0782, GbCGDNIH4_0957, GbCGDNIH4_2110.
Step 2: L-Glutamine => Carbamoyl phosphate. 2 ATP + L-Glutamine + HCO3- + H2O <=> 2 ADP + Orthophosphate + L-Glutamate + Carbamoyl phosphate (R00575, EC 6.3.5.5). Catalysed by carbamoyl-phosphate synthase large subunit: GbCGDNIH4_2288; carbamoyl-phosphate synthase small subunit: GbCGDNIH4_2286.
Step 3: Carbamoyl phosphate => L-Citrulline. Carbamoyl phosphate + L-Ornithine <=> Orthophosphate + L-Citrulline (R01398, EC 2.1.3.3). Catalysed by ornithine carbamoyltransferase: GbCGDNIH4_2273.
Step 4: L-Citrulline => N-(L-Arginino)succinate. ATP + L-Citrulline + L-Aspartate <=> AMP + Diphosphate + N-(L-Arginino)succinate (R01954, EC 6.3.4.5). Catalysed by argininosuccinate synthase: GbCGDNIH4_0263.
Step 5: N-(L-Arginino)succinate => L-Arginine. N-(L-Arginino)succinate <=> Fumarate + L-Arginine (R01086, EC 4.3.2.1). Catalysed by argininosuccinate lyase: GbCGDNIH4_0127.
Step 6: L-Arginine => CO2 + Ammonia. L-Arginine + 2 H2O <=> L-Ornithine + CO2 + 2 Ammonia (R13308, EC 3.5.3.27). Catalysed by arginine dihydrolase: GbCGDNIH4_1191.

## Ornithine biosynthesis, glutamate => ornithine (module M00028, complete in this genome)
Step 1: L-Glutamate => N-Acetyl-L-glutamate. Acetyl-CoA + L-Glutamate <=> CoA + N-Acetyl-L-glutamate (R00259, EC 2.3.1.1). Catalysed by glutamate N-acetyltransferase / amino-acid N-acetyltransferase: GbCGDNIH4_0624.
Step 2: N-Acetyl-L-glutamate => N-Acetyl-L-glutamate 5-phosphate. ATP + N-Acetyl-L-glutamate <=> ADP + N-Acetyl-L-glutamate 5-phosphate (R02649, EC 2.7.2.8). Catalysed by acetylglutamate kinase: GbCGDNIH4_0734.
Step 3: N-Acetyl-L-glutamate 5-phosphate => N-Acetyl-L-glutamate 5-semialdehyde. N-Acetyl-L-glutamate 5-semialdehyde + Orthophosphate + NADP+ <=> N-Acetyl-L-glutamate 5-phosphate + NADPH + H+ (R03443, EC 1.2.1.38). Catalysed by N-acetyl-gamma-glutamyl-phosphate reductase: GbCGDNIH4_0967.
Step 4: N-Acetyl-L-glutamate 5-semialdehyde => N-Acetylornithine. N-Acetylornithine + 2-Oxoglutarate <=> N-Acetyl-L-glutamate 5-semialdehyde + L-Glutamate (R02283, EC 2.6.1.11). Catalysed by acetylornithine/N-succinyldiaminopimelate aminotransferase: GbCGDNIH4_2274.
Step 5: N-Acetylornithine <=> L-Ornithine. N-Acetylornithine + L-Glutamate <=> L-Ornithine + N-Acetyl-L-glutamate (R02282, EC 2.3.1.35). Catalysed by glutamate N-acetyltransferase / amino-acid N-acetyltransferase: GbCGDNIH4_0624.

## Further reactions
- L-Glutamine => Ammonia. L-Glutamine + H2O <=> L-Glutamate + Ammonia (R00256, EC 3.5.1.2, 6.3.5.5). Catalysed by carbamoyl-phosphate synthase large subunit: GbCGDNIH4_2288; carbamoyl-phosphate synthase small subunit: GbCGDNIH4_2286; phosphoribosylformylglycinamidine synthase subunit PurQ / glutaminase: GbCGDNIH4_1669.
- Urea <=> Urea-1-carboxylate. ATP + Urea + HCO3- <=> ADP + Orthophosphate + Urea-1-carboxylate (R00774, EC 6.3.4.6). Catalysed by urea/guanidine carboxylase: GbCGDNIH4_1745.
- Urea-1-carboxylate => CO2. Urea-1-carboxylate + H2O <=> 2 CO2 + 2 Ammonia (R00005, EC 3.5.1.54). Catalysed by allophanate hydrolase: GbCGDNIH4_1744.
- Urea => Ammonia + HCO3-. Urea + 2 H2O <=> HCO3- + 2 Ammonia (R13420, EC 3.5.1.5). Catalysed by urease subunit alpha: GbCGDNIH4_2164; urease subunit beta: GbCGDNIH4_2163; urease subunit gamma: GbCGDNIH4_2162.
- 2-Oxoglutarate => L-Glutamate. L-Aspartate + 2-Oxoglutarate <=> Oxaloacetate + L-Glutamate (R00355, EC 2.6.1.1). Catalysed by aspartate aminotransferase: GbCGDNIH4_0715, GbCGDNIH4_0716.

## Modules complete in this genome
- Ornithine biosynthesis, glutamate => ornithine (M00028)
- Arginine biosynthesis, ornithine => arginine (M00844)
- Ornithine-ammonia cycle (M00978)
